Path2Models BMID000000142474: Lipopolysaccharide biosynthesis
Organism: Helicobacter pylori (strain Sat464)
20 reactions and 17 genes.
The model assigns no subsystems; reactions are grouped by the KEGG pathway of their KEGG reaction, so a group may be only a fragment of its pathway. Arrows are two-way because the pipeline did not curate directions.

reaction | equation | compartment | EC | gene rule | PMID
UDPglucose:lipopolysaccharide glucosyltransferase | UDP + D-glucosyllipopolysaccharide <=> 1-acyl-sn-glycero-3-phosphoserine + UDP-D-glucose(2-) | intracellular | 2.4.1.-, 2.4.1.58 | HPSAT_00765 or HPSAT_06770 | -
D-glycero-beta-D-manno-heptose-7-phosphate aldose-ketose-isomerase | sedoheptulose 7-phosphate(2-) <=> D-glycero-beta-D-manno-heptose 7-phosphate | intracellular | 5.3.1.28 | HPSAT_02445 | -
ATP:D-glycero-beta-D-manno-heptose 7-phosphate 1-phosphotransferase | H(+) + D-glycero-beta-D-manno-heptose 1,7-bisphosphate + ADP <=> D-glycero-beta-D-manno-heptose 7-phosphate + ATP | intracellular | 2.7.1.167 | HPSAT_02440 | -
D-glycero-beta-D-manno-heptose 1,7-bisphosphate 7-phosphohydrolase | D-glycero-beta-D-manno-heptose 1,7-bisphosphate + H2O <=> D-glycero-beta-D-manno-heptose 1-phosphate + phosphate | intracellular | 3.1.3.82 | HPSAT_02430 | -
ATP:D-glycero-beta-D-manno-heptose 1-phosphate adenylyltransferase | H(+) + D-glycero-beta-D-manno-heptose 1-phosphate + ATP <=> diphosphate(3-) + ADP-D-glycero-D-manno-heptose(2-) | intracellular | 2.7.7.70 | HPSAT_02440 | -
ADP-D-glycero-D-manno-heptose 6-epimerase | ADP-D-glycero-D-manno-heptose(2-) <=> ADP-L-glycero-beta-D-manno-heptose | intracellular | 5.1.3.20 | HPSAT_02435 | -
CTP:3-deoxy-D-manno-octulosonate cytidylyltransferase | H(+) + diphosphate(3-) + CMP-3-deoxy-D-manno-octulosonate <=> CTP(3-) + 3-deoxy-D-manno-octulosonate | intracellular | 2.7.7.38 | HPSAT_01150 | -
3-Deoxy-D-manno-octulosonate-8-phosphate 8-phosphohydrolase | phosphate + 3-deoxy-D-manno-octulosonate <=> 8-phosphonato-3-deoxy-D-manno-oct-2-ulosonate(3-) + H2O | intracellular | 3.1.3.45 | HPSAT_07695 | -
phosphoenolpyruvate:D-arabinose-5-phosphate C-(1-carboxyvinyl)transferase (phosphate-hydrolysing, 2-carboxy-2-oxoethyl-forming) | D-arabinose 5-phosphate + H2O + phosphoenolpyruvate <=> 8-phosphonato-3-deoxy-D-manno-oct-2-ulosonate(3-) + phosphate | intracellular | 2.5.1.55, 4.1.2.16 | HPSAT_00015 | -
R05146 | (KDO)2-(lauroyl)-lipid IVA + holo-[acyl-carrier protein] <=> a dodecanoyl-[acp] + (KDO)2-lipid IVA | intracellular | 2.3.1.- | HPSAT_01400 | -
CMP-3-deoxy-D-manno-oct-2-ulosonate:(KDO)-lipid IVA 3-deoxy-D-manno-oct-2-ulosonate transferase | H(+) + CMP + (KDO)2-lipid IVA <=> (KDO)-lipid IVA + CMP-3-deoxy-D-manno-octulosonate | intracellular | 2.4.99.13 | HPSAT_04690 | -
CMP-3-deoxy-D-manno-oct-2-ulosonate:lipid IVA 3-deoxy-D-manno-oct-2-ulosonate transferase | H(+) + (KDO)-lipid IVA + CMP <=> lipid IVA(4-) + CMP-3-deoxy-D-manno-octulosonate | intracellular | 2.4.99.12 | HPSAT_04690 | -
ATP:2,3,2',3'-tetrakis(3-hydroxytetradecanoyl)-D-glucosaminyl-beta-D-1,6-glucosaminyl-alpha-phosphate 4-O'-phosphotransferase | H(+) + lipid IVA(4-) + ADP <=> lipid A disaccharide + ATP | intracellular | 2.7.1.130 | HPSAT_01640 | -
UDP-2,3-bis(3-hydroxytetradecanoyl)glucosamine:2,3-bis-(3-hydroxytetradecanoyl)-alpha-D-glucosaminyl-1-phosphate 2,3-bis(3-hydroxytetradecanoyl)-glucosaminyltransferase | H(+) + lipid A disaccharide + UDP <=> UDP-2,3-bis(3-hydroxytetradecanoyl)-D-glucosamine(2-) + lipid X(2-) | intracellular | 2.4.1.182 | HPSAT_02395 | -
UDP-2,3-bis[(3R)-3-hydroxymyristoyl]-alpha-D-glucosamine 2,3-bis[(3R)-3-hydroxymyristoyl]-beta-D-glucosaminyl 1-phosphate phosphohydrolase | 2 H(+) + lipid X(2-) + UMP(2-) <=> UDP-2,3-bis(3-hydroxytetradecanoyl)-D-glucosamine(2-) + H2O | intracellular | 3.6.1.54 | HPSAT_05045 | -
(3R)-3-hydroxymyristoyl-[acyl-carrier protein]:UDP-3-O-[(3R)-3-hydroxymyristoyl]-alpha-D-glucosamine N-acetyltransferase | UDP-2,3-bis(3-hydroxytetradecanoyl)-D-glucosamine(2-) + holo-[acyl-carrier protein] <=> (3R)-3-Hydroxytetradecanoyl-[acyl-carrier protein] + UDP-3-O-[(3R)-3-hydroxytetradecanoyl]-D-glucosamine(1-) | intracellular | 2.3.1.191 | HPSAT_00965 | -
(R)-3-Hydroxytetradecanoly-[acyl-carrier-protein]:UDP-N-acetyl-glucosamine 3-O-(3-hydroxytetradecanoyl)transferase | UDP-3-O-[(3R)-3-hydroxytetradecanoyl]-N-acetyl-alpha-D-glucosamine + holo-[acyl-carrier protein] <=> (3R)-3-Hydroxytetradecanoyl-[acyl-carrier protein] + UDP-N-acetyl-alpha-D-glucosamine(2-) | intracellular | 2.3.1.129 | HPSAT_06665 | -
UDP-3-O-[(3R)-3-hydroxymyristoyl]-N-acetylglucosamine amidohydrolase | H2O + UDP-3-O-[(3R)-3-hydroxytetradecanoyl]-N-acetyl-alpha-D-glucosamine <=> UDP-3-O-[(3R)-3-hydroxytetradecanoyl]-D-glucosamine(1-) + acetate | intracellular | 3.5.1.108 | HPSAT_01985 | -
D-glycero-alpha-D-manno-heptose 1,7-bisphosphate 7-phosphohydrolase | H2O + D-glycero-alpha-D-manno-heptose 1,7-bisphosphate <=> D-glycero-alpha-D-manno-heptose 1-phosphate + phosphate | intracellular | 3.1.3.83 | HPSAT_02430 | -
D-glycero-alpha-D-manno-heptose 7-phosphate aldose-ketose-isomerase | sedoheptulose 7-phosphate(2-) <=> D-glycero-alpha-D-manno-heptose 7-phosphate | intracellular | 5.3.1.28 | HPSAT_02445 | -

Genes: HPSAT_01150, HPSAT_07695, HPSAT_01640, HPSAT_02395, HPSAT_00765, HPSAT_06770, HPSAT_02445, HPSAT_02430, HPSAT_02440, HPSAT_01400, HPSAT_04690, HPSAT_02435, HPSAT_05045, HPSAT_00015, HPSAT_00965, HPSAT_01985, HPSAT_06665